1720294.6 (emmamglass/ProbioticsAndWomensHealth): D-Alanine metabolism
Organism: Eisenbergiella massiliensis
3 reactions and 4 genes.
The model file names no subsystems; reactions are grouped by the subsystem or pathway that their identifiers have in BiGG, VMH, KEGG or MetaCyc, so a group may be only a fragment of its pathway.
Identifiers like rrs:RoseRS_2559 are KEGG genes, often of other species, which seem to stand in for this genome's matching genes.

reaction | equation | compartment | EC | gene rule | PMID
ALAR | L-Alanine <=> D-Alanine | cytosol | 5.1.1.1 | rrs:RoseRS_2559 or bpro:PMF13cell1_03749 | -
D-Alanine Aminotransferase | D-Alanine + 2-Oxoglutarate <=> D-Glutamate + Pyruvate | cytosol | 2.6.1.21 | lsl:LSL_1670 | -
ALAALAr | ATP + 2 D-Alanine => Ala-Ala + ADP + Phosphate + H+ | cytosol | 6.3.2.4 | cct:CC1_33080 | -

Genes: lsl:LSL_1670, rrs:RoseRS_2559, bpro:PMF13cell1_03749, cct:CC1_33080